Secondary Metabolites: Cysteine Biosynthesis from Serine (SMP0452824)

Organism: Buchnera aphidicola str. Sg (Schizaphis graminum)
Category: Metabolite Pathway / Metabolic
Propagated by homology from SMP0000993

Summary
The pathway starts with a 3-phosphoglyceric acid interacting with an NAD driven D-3-phosphoglycerate dehydrogenase / α-ketoglutarate reductase resulting in an NADH, a hydrogen ion and a phosphohydroxypyruvic acid. This compound then interacts with an L-glutamic acid through a 3-phosphoserine aminotransferase / phosphohydroxythreonine aminotransferase resulting in a oxoglutaric acid and a DL-D-phosphoserine. The latter compound then interacts with a water molecule through a phosphoserine phosphatase resulting in a phosphate and an L-serine. The L-serine interacts with an acetyl-coa through a serine acetyltransferase resulting in a release of a Coenzyme A and a O-Acetylserine. The O-acetylserine then interacts with a hydrogen sulfide through a O-acetylserine sulfhydrylase A resulting in an acetic acid, a hydrogen ion and an L-cysteine